A KEGG organism pathway
Organism: Escherichia coli O103:H2 12009 (EHEC) (Prokaryotes > Bacteria > Enterobacteria > Escherichia) (part 1 of 10)
Genes are placed on KEGG's reference pathway by orthology. The organism may not use every step.

## Reaction sequence 1
1) Acetyl-[acyl-carrier protein] + Malonyl-[acyl-carrier protein] <=> Acetoacetyl-[acp]. Acetyl-[acyl-carrier protein] + Malonyl-[acyl-carrier protein] <=> Acetoacetyl-[acp] + CO2 + Acyl-carrier protein (R04355, EC 2.3.1.179, 2.3.1.41). Catalysed by 3-oxoacyl-[acyl-carrier-protein] synthase I: fabB (ECO103_2787); 3-oxoacyl-[acyl-carrier-protein] synthase II: fabF (ECO103_1140).
2) Acetoacetyl-[acp] <=> (3R)-3-Hydroxybutanoyl-[acyl-carrier protein]. (3R)-3-Hydroxybutanoyl-[acyl-carrier protein] + NADP+ <=> Acetoacetyl-[acp] + NADPH + H+ (R04533, EC 1.1.1.100). Catalysed by 3-oxoacyl-[acyl-carrier protein] reductase: fabG (ECO103_1138), ECO103_5003.
3) (3R)-3-Hydroxybutanoyl-[acyl-carrier protein] <=> But-2-enoyl-[acyl-carrier protein]. (3R)-3-Hydroxybutanoyl-[acyl-carrier protein] <=> But-2-enoyl-[acyl-carrier protein] + H2O (R04428, EC 4.2.1.59). Catalysed by 3-hydroxyacyl-[acyl-carrier protein] dehydratase / trans-2-decenoyl-[acyl-carrier protein] isomerase: fabA (ECO103_1000); 3-hydroxyacyl-[acyl-carrier-protein] dehydratase: fabZ (ECO103_0178).
4) But-2-enoyl-[acyl-carrier protein] <=> Butyryl-[acp]. Butyryl-[acp] + NAD+ <=> But-2-enoyl-[acyl-carrier protein] + NADH + H+ (R04429, EC 1.3.1.9). Catalysed by enoyl-[acyl-carrier protein] reductase I: fabI (ECO103_1452). Alternatively: Butyryl-[acp] + NADP+ <=> But-2-enoyl-[acyl-carrier protein] + NADPH + H+ (R04430, EC 1.3.1.10). Catalysed by enoyl-[acyl-carrier protein] reductase I: fabI.
5) Butyryl-[acp] + Malonyl-[acyl-carrier protein] <=> 3-Oxohexanoyl-[acp]. Butyryl-[acp] + Malonyl-[acyl-carrier protein] <=> 3-Oxohexanoyl-[acp] + CO2 + Acyl-carrier protein (R04952, EC 2.3.1.179, 2.3.1.41). Catalysed by 3-oxoacyl-[acyl-carrier-protein] synthase I: fabB; 3-oxoacyl-[acyl-carrier-protein] synthase II: fabF.
6) 3-Oxohexanoyl-[acp] <=> (3R)-3-Hydroxyhexanoyl-[acyl-carrier protein]. (3R)-3-Hydroxyhexanoyl-[acyl-carrier protein] + NADP+ <=> 3-Oxohexanoyl-[acp] + NADPH + H+ (R04953, EC 1.1.1.100). Catalysed by 3-oxoacyl-[acyl-carrier protein] reductase: fabG, ECO103_5003.
7) (3R)-3-Hydroxyhexanoyl-[acyl-carrier protein] <=> trans-Hex-2-enoyl-[acp]. (3R)-3-Hydroxyhexanoyl-[acyl-carrier protein] <=> trans-Hex-2-enoyl-[acp] + H2O (R04954, EC 4.2.1.59). Catalysed by 3-hydroxyacyl-[acyl-carrier protein] dehydratase / trans-2-decenoyl-[acyl-carrier protein] isomerase: fabA; 3-hydroxyacyl-[acyl-carrier-protein] dehydratase: fabZ.
8) trans-Hex-2-enoyl-[acp] <=> Hexanoyl-[acp]. Hexanoyl-[acp] + NAD+ <=> trans-Hex-2-enoyl-[acp] + NADH + H+ (R04955, EC 1.3.1.9). Catalysed by enoyl-[acyl-carrier protein] reductase I: fabI. Alternatively: Hexanoyl-[acp] + NADP+ <=> trans-Hex-2-enoyl-[acp] + NADPH + H+ (R04956, EC 1.3.1.10). Catalysed by enoyl-[acyl-carrier protein] reductase I: fabI.
9) Hexanoyl-[acp] + Malonyl-[acyl-carrier protein] <=> 3-Oxooctanoyl-[acp]. Hexanoyl-[acp] + Malonyl-[acyl-carrier protein] <=> 3-Oxooctanoyl-[acp] + CO2 + Acyl-carrier protein (R04957, EC 2.3.1.179, 2.3.1.41). Catalysed by 3-oxoacyl-[acyl-carrier-protein] synthase I: fabB; 3-oxoacyl-[acyl-carrier-protein] synthase II: fabF.
10) 3-Oxooctanoyl-[acp] <=> (3R)-3-Hydroxyoctanoyl-[acyl-carrier protein]. (3R)-3-Hydroxyoctanoyl-[acyl-carrier protein] + NADP+ <=> 3-Oxooctanoyl-[acp] + NADPH + H+ (R04536, EC 1.1.1.100). Catalysed by 3-oxoacyl-[acyl-carrier protein] reductase: fabG, ECO103_5003.
11) (3R)-3-Hydroxyoctanoyl-[acyl-carrier protein] <=> trans-Oct-2-enoyl-[acp]. (3R)-3-Hydroxyoctanoyl-[acyl-carrier protein] <=> trans-Oct-2-enoyl-[acp] + H2O (R04537, EC 4.2.1.59). Catalysed by 3-hydroxyacyl-[acyl-carrier protein] dehydratase / trans-2-decenoyl-[acyl-carrier protein] isomerase: fabA; 3-hydroxyacyl-[acyl-carrier-protein] dehydratase: fabZ.
12) trans-Oct-2-enoyl-[acp] <=> Octanoyl-[acp]. Octanoyl-[acp] + NAD+ <=> trans-Oct-2-enoyl-[acp] + NADH + H+ (R04958, EC 1.3.1.9). Catalysed by enoyl-[acyl-carrier protein] reductase I: fabI. Alternatively: Octanoyl-[acp] + NADP+ <=> trans-Oct-2-enoyl-[acp] + NADPH + H+ (R04959, EC 1.3.1.10). Catalysed by enoyl-[acyl-carrier protein] reductase I: fabI.
13) Octanoyl-[acp] + Malonyl-[acyl-carrier protein] <=> 3-Oxodecanoyl-[acp]. Octanoyl-[acp] + Malonyl-[acyl-carrier protein] <=> 3-Oxodecanoyl-[acp] + CO2 + Acyl-carrier protein (R04960, EC 2.3.1.179, 2.3.1.41). Catalysed by 3-oxoacyl-[acyl-carrier-protein] synthase I: fabB; 3-oxoacyl-[acyl-carrier-protein] synthase II: fabF.
14) 3-Oxodecanoyl-[acp] <=> (3R)-3-Hydroxydecanoyl-[acyl-carrier protein]. (3R)-3-Hydroxydecanoyl-[acyl-carrier protein] + NADP+ <=> 3-Oxodecanoyl-[acp] + NADPH (R04534, EC 1.1.1.100). Catalysed by 3-oxoacyl-[acyl-carrier protein] reductase: fabG, ECO103_5003.
15) (3R)-3-Hydroxydecanoyl-[acyl-carrier protein] <=> trans-Dec-2-enoyl-[acp]. (3R)-3-Hydroxydecanoyl-[acyl-carrier protein] <=> trans-Dec-2-enoyl-[acp] + H2O (R04535, EC 4.2.1.59). Catalysed by 3-hydroxyacyl-[acyl-carrier protein] dehydratase / trans-2-decenoyl-[acyl-carrier protein] isomerase: fabA; 3-hydroxyacyl-[acyl-carrier-protein] dehydratase: fabZ.
16) trans-Dec-2-enoyl-[acp] <=> Decanoyl-[acp]. Decanoyl-[acp] + NAD+ <=> trans-Dec-2-enoyl-[acp] + NADH + H+ (R04961, EC 1.3.1.9). Catalysed by enoyl-[acyl-carrier protein] reductase I: fabI. Alternatively: Decanoyl-[acp] + NADP+ <=> trans-Dec-2-enoyl-[acp] + NADPH + H+ (R04962, EC 1.3.1.10). Catalysed by enoyl-[acyl-carrier protein] reductase I: fabI.
17) Decanoyl-[acp] + Malonyl-[acyl-carrier protein] <=> 3-Oxododecanoyl-[acp]. Decanoyl-[acp] + Malonyl-[acyl-carrier protein] <=> 3-Oxododecanoyl-[acp] + CO2 + Acyl-carrier protein (R04963, EC 2.3.1.179, 2.3.1.41). Catalysed by 3-oxoacyl-[acyl-carrier-protein] synthase I: fabB; 3-oxoacyl-[acyl-carrier-protein] synthase II: fabF.
18) 3-Oxododecanoyl-[acp] <=> (3R)-3-Hydroxydodecanoyl-[acyl-carrier protein]. (3R)-3-Hydroxydodecanoyl-[acyl-carrier protein] + NADP+ <=> 3-Oxododecanoyl-[acp] + NADPH + H+ (R04964, EC 1.1.1.100). Catalysed by 3-oxoacyl-[acyl-carrier protein] reductase: fabG, ECO103_5003.
19) (3R)-3-Hydroxydodecanoyl-[acyl-carrier protein] <=> trans-Dodec-2-enoyl-[acp]. (3R)-3-Hydroxydodecanoyl-[acyl-carrier protein] <=> trans-Dodec-2-enoyl-[acp] + H2O (R04965, EC 4.2.1.59). Catalysed by 3-hydroxyacyl-[acyl-carrier protein] dehydratase / trans-2-decenoyl-[acyl-carrier protein] isomerase: fabA; 3-hydroxyacyl-[acyl-carrier-protein] dehydratase: fabZ.
20) trans-Dodec-2-enoyl-[acp] <=> Dodecanoyl-[acyl-carrier protein]. Dodecanoyl-[acyl-carrier protein] + NAD+ <=> trans-Dodec-2-enoyl-[acp] + NADH + H+ (R04724, EC 1.3.1.9). Catalysed by enoyl-[acyl-carrier protein] reductase I: fabI. Alternatively: Dodecanoyl-[acyl-carrier protein] + NADP+ <=> trans-Dodec-2-enoyl-[acp] + NADPH + H+ (R04725, EC 1.3.1.10). Catalysed by enoyl-[acyl-carrier protein] reductase I: fabI.
21) Dodecanoyl-[acyl-carrier protein] + Malonyl-[acyl-carrier protein] <=> 3-Oxotetradecanoyl-[acp]. Dodecanoyl-[acyl-carrier protein] + Malonyl-[acyl-carrier protein] <=> 3-Oxotetradecanoyl-[acp] + CO2 + Acyl-carrier protein (R04726, EC 2.3.1.179, 2.3.1.41). Catalysed by 3-oxoacyl-[acyl-carrier-protein] synthase I: fabB; 3-oxoacyl-[acyl-carrier-protein] synthase II: fabF.
22) 3-Oxotetradecanoyl-[acp] <=> (3R)-3-Hydroxytetradecanoyl-[acyl-carrier protein]. (3R)-3-Hydroxytetradecanoyl-[acyl-carrier protein] + NADP+ <=> 3-Oxotetradecanoyl-[acp] + NADPH + H+ (R04566, EC 1.1.1.100). Catalysed by 3-oxoacyl-[acyl-carrier protein] reductase: fabG, ECO103_5003.
23) (3R)-3-Hydroxytetradecanoyl-[acyl-carrier protein] <=> trans-Tetradec-2-enoyl-[acp]. (3R)-3-Hydroxytetradecanoyl-[acyl-carrier protein] <=> trans-Tetradec-2-enoyl-[acp] + H2O (R04568, EC 4.2.1.59). Catalysed by 3-hydroxyacyl-[acyl-carrier protein] dehydratase / trans-2-decenoyl-[acyl-carrier protein] isomerase: fabA; 3-hydroxyacyl-[acyl-carrier-protein] dehydratase: fabZ.
24) trans-Tetradec-2-enoyl-[acp] <=> Tetradecanoyl-[acp]. Tetradecanoyl-[acp] + NAD+ <=> trans-Tetradec-2-enoyl-[acp] + NADH + H+ (R04966, EC 1.3.1.9). Catalysed by enoyl-[acyl-carrier protein] reductase I: fabI. Alternatively: Tetradecanoyl-[acp] + NADP+ <=> trans-Tetradec-2-enoyl-[acp] + NADPH + H+ (R04967, EC 1.3.1.10). Catalysed by enoyl-[acyl-carrier protein] reductase I: fabI.
25) Tetradecanoyl-[acp] + Malonyl-[acyl-carrier protein] <=> 3-Oxohexadecanoyl-[acp]. Tetradecanoyl-[acp] + Malonyl-[acyl-carrier protein] <=> 3-Oxohexadecanoyl-[acp] + CO2 + Acyl-carrier protein (R04968, EC 2.3.1.179, 2.3.1.41). Catalysed by 3-oxoacyl-[acyl-carrier-protein] synthase I: fabB; 3-oxoacyl-[acyl-carrier-protein] synthase II: fabF.
26) 3-Oxohexadecanoyl-[acp] <=> (3R)-3-Hydroxypalmitoyl-[acyl-carrier protein]. (3R)-3-Hydroxypalmitoyl-[acyl-carrier protein] + NADP+ <=> 3-Oxohexadecanoyl-[acp] + NADPH + H+ (R04543, EC 1.1.1.100). Catalysed by 3-oxoacyl-[acyl-carrier protein] reductase: fabG, ECO103_5003.
27) (3R)-3-Hydroxypalmitoyl-[acyl-carrier protein] <=> trans-Hexadec-2-enoyl-[acp]. (3R)-3-Hydroxypalmitoyl-[acyl-carrier protein] <=> trans-Hexadec-2-enoyl-[acp] + H2O (R04544, EC 4.2.1.59). Catalysed by 3-hydroxyacyl-[acyl-carrier protein] dehydratase / trans-2-decenoyl-[acyl-carrier protein] isomerase: fabA; 3-hydroxyacyl-[acyl-carrier-protein] dehydratase: fabZ.
28) trans-Hexadec-2-enoyl-[acp] <=> Hexadecanoyl-[acp]. Hexadecanoyl-[acp] + NAD+ <=> trans-Hexadec-2-enoyl-[acp] + NADH + H+ (R04969, EC 1.3.1.9). Catalysed by enoyl-[acyl-carrier protein] reductase I: fabI. Alternatively: Hexadecanoyl-[acp] + NADP+ <=> trans-Hexadec-2-enoyl-[acp] + NADPH + H+ (R04970, EC 1.3.1.10). Catalysed by enoyl-[acyl-carrier protein] reductase I: fabI.

## Reaction sequence 2 (genes listed for only part of it)
1) Palmitoyl-CoA <=> trans-Hexadec-2-enoyl-CoA. Palmitoyl-CoA + FAD <=> trans-Hexadec-2-enoyl-CoA + FADH2 (R01279, EC 1.3.99.-). Catalysed by acyl-CoA dehydrogenase: fadE (ECO103_0237).
2) trans-Hexadec-2-enoyl-CoA <=> (S)-3-Hydroxyhexadecanoyl-CoA. (S)-3-Hydroxyhexadecanoyl-CoA <=> trans-Hexadec-2-enoyl-CoA + H2O (R04738, EC 4.2.1.17). Catalysed by enoyl-CoA hydratase: paaF (ECO103_1530); 3-hydroxyacyl-CoA dehydrogenase / enoyl-CoA hydratase / 3-hydroxybutyryl-CoA epimerase: yfcX (ECO103_2805); 3-hydroxyacyl-CoA dehydrogenase / enoyl-CoA hydratase / 3-hydroxybutyryl-CoA epimerase / enoyl-CoA isomerase: fadB (ECO103_4319).
3) (S)-3-Hydroxyhexadecanoyl-CoA <=> 3-Oxopalmitoyl-CoA. (S)-3-Hydroxyhexadecanoyl-CoA + NAD+ <=> 3-Oxopalmitoyl-CoA + NADH + H+ (R04737, EC 1.1.1.35). Catalysed by 3-hydroxyacyl-CoA dehydrogenase / enoyl-CoA hydratase / 3-hydroxybutyryl-CoA epimerase: yfcX; 3-hydroxyacyl-CoA dehydrogenase / enoyl-CoA hydratase / 3-hydroxybutyryl-CoA epimerase / enoyl-CoA isomerase: fadB.
4) 3-Oxopalmitoyl-CoA <=> Tetradecanoyl-CoA + Acetyl-CoA. Tetradecanoyl-CoA + Acetyl-CoA <=> CoA + 3-Oxopalmitoyl-CoA (R03991, EC 2.3.1.16). Catalysed by acetyl-CoA acyltransferase: yfcY (ECO103_2806), fadA (ECO103_4320).
5) Tetradecanoyl-CoA <=> trans-Tetradec-2-enoyl-CoA. Tetradecanoyl-CoA + FAD <=> trans-Tetradec-2-enoyl-CoA + FADH2 (R03990, EC 1.3.99.-). Catalysed by acyl-CoA dehydrogenase: fadE.
6) trans-Tetradec-2-enoyl-CoA <=> (S)-3-Hydroxytetradecanoyl-CoA. (S)-3-Hydroxytetradecanoyl-CoA <=> trans-Tetradec-2-enoyl-CoA + H2O (R04740, EC 4.2.1.17). Catalysed by enoyl-CoA hydratase: paaF; 3-hydroxyacyl-CoA dehydrogenase / enoyl-CoA hydratase / 3-hydroxybutyryl-CoA epimerase: yfcX; 3-hydroxyacyl-CoA dehydrogenase / enoyl-CoA hydratase / 3-hydroxybutyryl-CoA epimerase / enoyl-CoA isomerase: fadB.
7) (S)-3-Hydroxytetradecanoyl-CoA <=> 3-Oxotetradecanoyl-CoA. (S)-3-Hydroxytetradecanoyl-CoA + NAD+ <=> 3-Oxotetradecanoyl-CoA + NADH (R04739, EC 1.1.1.35). Catalysed by 3-hydroxyacyl-CoA dehydrogenase / enoyl-CoA hydratase / 3-hydroxybutyryl-CoA epimerase: yfcX; 3-hydroxyacyl-CoA dehydrogenase / enoyl-CoA hydratase / 3-hydroxybutyryl-CoA epimerase / enoyl-CoA isomerase: fadB.
8) 3-Oxotetradecanoyl-CoA <=> Lauroyl-CoA + Acetyl-CoA. Lauroyl-CoA + Acetyl-CoA <=> CoA + 3-Oxotetradecanoyl-CoA (R03858, EC 2.3.1.16). Catalysed by acetyl-CoA acyltransferase: yfcY, fadA.
9) Lauroyl-CoA <=> 2-trans-Dodecenoyl-CoA. Lauroyl-CoA + FAD <=> 2-trans-Dodecenoyl-CoA + FADH2 (R03857, EC 1.3.99.-). Catalysed by acyl-CoA dehydrogenase: fadE.
10) 2-trans-Dodecenoyl-CoA <=> (S)-3-Hydroxydodecanoyl-CoA. (S)-3-Hydroxydodecanoyl-CoA <=> 2-trans-Dodecenoyl-CoA + H2O (R04170, EC 4.2.1.17). Catalysed by enoyl-CoA hydratase: paaF; 3-hydroxyacyl-CoA dehydrogenase / enoyl-CoA hydratase / 3-hydroxybutyryl-CoA epimerase: yfcX; 3-hydroxyacyl-CoA dehydrogenase / enoyl-CoA hydratase / 3-hydroxybutyryl-CoA epimerase / enoyl-CoA isomerase: fadB.
11) (S)-3-Hydroxydodecanoyl-CoA <=> 3-Oxododecanoyl-CoA. (S)-3-Hydroxydodecanoyl-CoA + NAD+ <=> 3-Oxododecanoyl-CoA + NADH + H+ (R04741, EC 1.1.1.35). Catalysed by 3-hydroxyacyl-CoA dehydrogenase / enoyl-CoA hydratase / 3-hydroxybutyryl-CoA epimerase: yfcX; 3-hydroxyacyl-CoA dehydrogenase / enoyl-CoA hydratase / 3-hydroxybutyryl-CoA epimerase / enoyl-CoA isomerase: fadB.
12) 3-Oxododecanoyl-CoA <=> Decanoyl-CoA + Acetyl-CoA. Decanoyl-CoA + Acetyl-CoA <=> CoA + 3-Oxododecanoyl-CoA (R04742, EC 2.3.1.16). Catalysed by acetyl-CoA acyltransferase: yfcY, fadA.
13) Decanoyl-CoA <=> trans-Dec-2-enoyl-CoA. Decanoyl-CoA + FAD <=> trans-Dec-2-enoyl-CoA + FADH2 (R04754, EC 1.3.99.-). Catalysed by acyl-CoA dehydrogenase: fadE.
14) trans-Dec-2-enoyl-CoA <=> (S)-Hydroxydecanoyl-CoA. (S)-Hydroxydecanoyl-CoA <=> trans-Dec-2-enoyl-CoA + H2O (R04744, EC 4.2.1.17). Catalysed by enoyl-CoA hydratase: paaF; 3-hydroxyacyl-CoA dehydrogenase / enoyl-CoA hydratase / 3-hydroxybutyryl-CoA epimerase: yfcX; 3-hydroxyacyl-CoA dehydrogenase / enoyl-CoA hydratase / 3-hydroxybutyryl-CoA epimerase / enoyl-CoA isomerase: fadB.
15) (S)-Hydroxydecanoyl-CoA <=> 3-Oxodecanoyl-CoA. Reaction R04743. No gene is listed for this step.
16) 3-Oxodecanoyl-CoA <=> Octanoyl-CoA + Acetyl-CoA. Octanoyl-CoA + Acetyl-CoA <=> CoA + 3-Oxodecanoyl-CoA (R03778, EC 2.3.1.16). Catalysed by acetyl-CoA acyltransferase: yfcY, fadA.
17) Octanoyl-CoA <=> trans-Oct-2-enoyl-CoA. Octanoyl-CoA + FAD <=> trans-Oct-2-enoyl-CoA + FADH2 (R03777, EC 1.3.99.-). Catalysed by acyl-CoA dehydrogenase: fadE.
18) trans-Oct-2-enoyl-CoA <=> (S)-3-Hydroxyoctanoyl-CoA. (S)-3-Hydroxyoctanoyl-CoA <=> trans-Oct-2-enoyl-CoA + H2O (R04746, EC 4.2.1.17). Catalysed by enoyl-CoA hydratase: paaF; 3-hydroxyacyl-CoA dehydrogenase / enoyl-CoA hydratase / 3-hydroxybutyryl-CoA epimerase: yfcX; 3-hydroxyacyl-CoA dehydrogenase / enoyl-CoA hydratase / 3-hydroxybutyryl-CoA epimerase / enoyl-CoA isomerase: fadB.
19) (S)-3-Hydroxyoctanoyl-CoA <=> 3-Oxooctanoyl-CoA. (S)-3-Hydroxyoctanoyl-CoA + NAD+ <=> 3-Oxooctanoyl-CoA + NADH + H+ (R04745, EC 1.1.1.35). Catalysed by 3-hydroxyacyl-CoA dehydrogenase / enoyl-CoA hydratase / 3-hydroxybutyryl-CoA epimerase: yfcX; 3-hydroxyacyl-CoA dehydrogenase / enoyl-CoA hydratase / 3-hydroxybutyryl-CoA epimerase / enoyl-CoA isomerase: fadB.
20) 3-Oxooctanoyl-CoA <=> Hexanoyl-CoA + Acetyl-CoA. Hexanoyl-CoA + Acetyl-CoA <=> CoA + 3-Oxooctanoyl-CoA (R04747, EC 2.3.1.16). Catalysed by acetyl-CoA acyltransferase: yfcY, fadA.
21) Hexanoyl-CoA <=> trans-Hex-2-enoyl-CoA. Hexanoyl-CoA + FAD <=> trans-Hex-2-enoyl-CoA + FADH2 (R04751, EC 1.3.99.-). Catalysed by acyl-CoA dehydrogenase: fadE.
22) trans-Hex-2-enoyl-CoA <=> (S)-Hydroxyhexanoyl-CoA. (S)-Hydroxyhexanoyl-CoA <=> trans-Hex-2-enoyl-CoA + H2O (R04749, EC 4.2.1.17). Catalysed by enoyl-CoA hydratase: paaF; 3-hydroxyacyl-CoA dehydrogenase / enoyl-CoA hydratase / 3-hydroxybutyryl-CoA epimerase: yfcX; 3-hydroxyacyl-CoA dehydrogenase / enoyl-CoA hydratase / 3-hydroxybutyryl-CoA epimerase / enoyl-CoA isomerase: fadB.
23) (S)-Hydroxyhexanoyl-CoA <=> 3-Oxohexanoyl-CoA. (S)-Hydroxyhexanoyl-CoA + NAD+ <=> 3-Oxohexanoyl-CoA + NADH + H+ (R04748, EC 1.1.1.35). Catalysed by 3-hydroxyacyl-CoA dehydrogenase / enoyl-CoA hydratase / 3-hydroxybutyryl-CoA epimerase: yfcX; 3-hydroxyacyl-CoA dehydrogenase / enoyl-CoA hydratase / 3-hydroxybutyryl-CoA epimerase / enoyl-CoA isomerase: fadB.
24) 3-Oxohexanoyl-CoA <=> Butanoyl-CoA + Acetyl-CoA. Acetyl-CoA + Butanoyl-CoA <=> CoA + 3-Oxohexanoyl-CoA (R01177, EC 2.3.1.16, 2.3.1.9). Catalysed by acetyl-CoA C-acetyltransferase: yqeF (ECO103_3404); acetyl-CoA acyltransferase: yfcY, fadA.
25) Butanoyl-CoA <=> Crotonoyl-CoA. Butanoyl-CoA + FAD <=> FADH2 + Crotonoyl-CoA (R01175, EC 1.3.99.-). Catalysed by acyl-CoA dehydrogenase: fadE.
26) Crotonoyl-CoA <=> (S)-3-Hydroxybutanoyl-CoA. (S)-3-Hydroxybutanoyl-CoA <=> Crotonoyl-CoA + H2O (R03026, EC 4.2.1.150, 4.2.1.17). Catalysed by enoyl-CoA hydratase: paaF; short-chain-enoyl-CoA hydratase: ECO103_5001; 3-hydroxyacyl-CoA dehydrogenase / enoyl-CoA hydratase / 3-hydroxybutyryl-CoA epimerase: yfcX; 3-hydroxyacyl-CoA dehydrogenase / enoyl-CoA hydratase / 3-hydroxybutyryl-CoA epimerase / enoyl-CoA isomerase: fadB.
27) (S)-3-Hydroxybutanoyl-CoA <=> Acetoacetyl-CoA. (S)-3-Hydroxybutanoyl-CoA + NAD+ <=> Acetoacetyl-CoA + NADH + H+ (R01975, EC 1.1.1.35). Catalysed by 3-hydroxyacyl-CoA dehydrogenase / enoyl-CoA hydratase / 3-hydroxybutyryl-CoA epimerase: yfcX; 3-hydroxyacyl-CoA dehydrogenase / enoyl-CoA hydratase / 3-hydroxybutyryl-CoA epimerase / enoyl-CoA isomerase: fadB.
28) Acetoacetyl-CoA <=> Acetyl-CoA. 2 Acetyl-CoA <=> CoA + Acetoacetyl-CoA (R00238, EC 2.3.1.16, 2.3.1.9). Catalysed by acetyl-CoA C-acetyltransferase: yqeF; acetyl-CoA acyltransferase: yfcY, fadA.

## Reaction sequence 3 (genes listed for only part of it)
1) GTP <=> Formamidopyrimidine nucleoside triphosphate. GTP + H2O <=> Formamidopyrimidine nucleoside triphosphate (R00428, EC 3.5.4.16). Catalysed by GTP cyclohydrolase IA: folE (ECO103_2628).
2) Formamidopyrimidine nucleoside triphosphate <=> 2,5-Diaminopyrimidine nucleoside triphosphate. Formamidopyrimidine nucleoside triphosphate + H2O <=> 2,5-Diaminopyrimidine nucleoside triphosphate + Formate (R05046, EC 3.5.4.16). Catalysed by GTP cyclohydrolase IA: folE.
3) 2,5-Diaminopyrimidine nucleoside triphosphate <=> 2,5-Diamino-6-(5'-triphosphoryl-3',4'-trihydroxy-2'-oxopentyl)-amino-4-oxopyrimidine (R05048, EC 3.5.4.16). Catalysed by GTP cyclohydrolase IA: folE.
4) 2,5-Diamino-6-(5'-triphosphoryl-3',4'-trihydroxy-2'-oxopentyl)-amino-4-oxopyrimidine <=> 7,8-Dihydroneopterin 3'-triphosphate. 7,8-Dihydroneopterin 3'-triphosphate + H2O <=> 2,5-Diamino-6-(5'-triphosphoryl-3',4'-trihydroxy-2'-oxopentyl)-amino-4-oxopyrimidine (R04639, EC 3.5.4.16). Catalysed by GTP cyclohydrolase IA: folE.
5) 7,8-Dihydroneopterin 3'-triphosphate <=> Dihydroneopterin phosphate. 7,8-Dihydroneopterin 3'-triphosphate + H2O <=> Dihydroneopterin phosphate + Diphosphate (R04638, EC 3.6.1.67). Catalysed by dihydroneopterin triphosphate diphosphatase: nudB (ECO103_2055).
6) Dihydroneopterin phosphate <=> 7,8-Dihydroneopterin. Reaction R04621. No gene is listed for this step.
* Alternative to steps 5-6: 7,8-Dihydroneopterin 3'-triphosphate <=> 7,8-Dihydroneopterin. 7,8-Dihydroneopterin 3'-triphosphate + 3 H2O <=> 7,8-Dihydroneopterin + 3 Orthophosphate (R04620, EC 3.1.3.1). Catalysed by alkaline phosphatase: phoA (ECO103_0358).
7) 7,8-Dihydroneopterin <=> 6-(Hydroxymethyl)-7,8-dihydropterin. 7,8-Dihydroneopterin <=> Glycolaldehyde + 6-(Hydroxymethyl)-7,8-dihydropterin (R03504, EC 4.1.2.25). Catalysed by 7,8-dihydroneopterin aldolase/epimerase/oxygenase: folB (ECO103_3738).
8) 6-(Hydroxymethyl)-7,8-dihydropterin <=> 6-Hydroxymethyl-7,8-dihydropterin diphosphate. ATP + 6-(Hydroxymethyl)-7,8-dihydropterin <=> AMP + 6-Hydroxymethyl-7,8-dihydropterin diphosphate (R03503, EC 2.7.6.3). Catalysed by 2-amino-4-hydroxy-6-hydroxymethyldihydropteridine diphosphokinase: folK (ECO103_0142).
9) From the product of step 7: 6-(Hydroxymethyl)-7,8-dihydropterin <=> Dihydropteroate. 6-(Hydroxymethyl)-7,8-dihydropterin + 4-Aminobenzoate <=> Dihydropteroate + H2O (R03066, EC 2.5.1.15). Catalysed by dihydropteroate synthase: folP (ECO103_3924).
10) From the product of step 8: 6-Hydroxymethyl-7,8-dihydropterin diphosphate <=> Dihydropteroate. 6-Hydroxymethyl-7,8-dihydropterin diphosphate + 4-Aminobenzoate <=> Diphosphate + Dihydropteroate (R03067, EC 2.5.1.15). Catalysed by dihydropteroate synthase: folP.
11) Dihydropteroate <=> Dihydrofolate. ATP + Dihydropteroate + L-Glutamate <=> ADP + Orthophosphate + Dihydrofolate (R02237, EC 6.3.2.12, 6.3.2.17). Catalysed by dihydrofolate synthase / folylpolyglutamate synthase: folC (ECO103_2779).
12) Dihydrofolate <=> Tetrahydrofolate. Tetrahydrofolate + NAD+ <=> Dihydrofolate + NADH + H+ (R00936, EC 1.5.1.3). Catalysed by dihydrofolate reductase: folA (ECO103_0051); dihydromonapterin reductase / dihydrofolate reductase: folM (ECO103_1746). Alternatively: Tetrahydrofolate + NADP+ <=> Dihydrofolate + NADPH + H+ (R00939, EC 1.5.1.3). Catalysed by dihydrofolate reductase: folA; dihydromonapterin reductase / dihydrofolate reductase: folM.

## Reaction sequence 4
1) Acetyl-CoA + Oxaloacetate <=> Citrate. Citrate + CoA <=> Acetyl-CoA + H2O + Oxaloacetate (R00351, EC 2.3.3.1, 2.3.3.5). Catalysed by citrate synthase: gltA (ECO103_0714); 2-methylcitrate synthase: prpC (ECO103_0315).
2) Citrate <=> Isocitrate. Citrate <=> cis-Aconitate + H2O (R01325, EC 4.2.1.3). Catalysed by aconitate hydratase: ybhJ (ECO103_0759), acnA (ECO103_1439); aconitate hydratase 2 / 2-methylisocitrate dehydratase: acnB (ECO103_0118). Then: Isocitrate <=> cis-Aconitate + H2O (R01900, EC 4.2.1.3). Catalysed by aconitate hydratase: ybhJ, acnA; aconitate hydratase 2 / 2-methylisocitrate dehydratase: acnB. Alternatively: Citrate <=> Isocitrate (R01324, EC 4.2.1.3). Catalysed by aconitate hydratase: ybhJ, acnA; aconitate hydratase 2 / 2-methylisocitrate dehydratase: acnB.
3) Isocitrate <=> 2-Oxoglutarate. Isocitrate + NADP+ <=> Oxalosuccinate + NADPH + H+ (R01899, EC 1.1.1.42). Catalysed by isocitrate dehydrogenase: icd (ECO103_1260). Then: Oxalosuccinate <=> 2-Oxoglutarate + CO2 (R00268, EC 1.1.1.42). Catalysed by isocitrate dehydrogenase: icd. Alternatively: Isocitrate + NADP+ <=> 2-Oxoglutarate + CO2 + NADPH + H+ (R00267, EC 1.1.1.42). Catalysed by isocitrate dehydrogenase: icd.
4) 2-Oxoglutarate + Enzyme N6-(lipoyl)lysine => [Dihydrolipoyllysine-residue succinyltransferase] S-succinyldihydrolipoyllysine. 2-Oxoglutarate + Thiamin diphosphate <=> 3-Carboxy-1-hydroxypropyl-ThPP + CO2 (R00621, EC 1.2.4.2). Catalysed by 2-oxoglutarate dehydrogenase E1 component: sucA (ECO103_0719). Then: 3-Carboxy-1-hydroxypropyl-ThPP + Enzyme N6-(lipoyl)lysine <=> [Dihydrolipoyllysine-residue succinyltransferase] S-succinyldihydrolipoyllysine + Thiamin diphosphate (R03316, EC 1.2.4.2). Catalysed by 2-oxoglutarate dehydrogenase E1 component: sucA. Alternatively: 2-Oxoglutarate + Enzyme N6-(lipoyl)lysine <=> [Dihydrolipoyllysine-residue succinyltransferase] S-succinyldihydrolipoyllysine + CO2 (R01700, EC 1.2.4.2). Catalysed by 2-oxoglutarate dehydrogenase E1 component: sucA.
5) [Dihydrolipoyllysine-residue succinyltransferase] S-succinyldihydrolipoyllysine => Succinyl-CoA + Enzyme N6-(dihydrolipoyl)lysine. Succinyl-CoA + Enzyme N6-(dihydrolipoyl)lysine <=> CoA + [Dihydrolipoyllysine-residue succinyltransferase] S-succinyldihydrolipoyllysine (R02570, EC 2.3.1.61). Catalysed by 2-oxoglutarate dehydrogenase E2 component (dihydrolipoamide succinyltransferase): sucB (ECO103_0720).
6) Enzyme N6-(dihydrolipoyl)lysine <=> Enzyme N6-(lipoyl)lysine. Enzyme N6-(dihydrolipoyl)lysine + NAD+ <=> Enzyme N6-(lipoyl)lysine + NADH + H+ (R07618, EC 1.8.1.4). Catalysed by dihydrolipoyl dehydrogenase: lpd (ECO103_0116).
7) Succinyl-CoA <=> Succinate. ATP + Succinate + CoA <=> ADP + Orthophosphate + Succinyl-CoA (R00405, EC 6.2.1.5). Catalysed by succinyl-CoA synthetase alpha subunit: sucD (ECO103_0722); succinyl-CoA synthetase beta subunit: sucC (ECO103_0721).
8) Succinate <=> Fumarate. Quinone + Succinate <=> Hydroquinone + Fumarate (R02164, EC 1.3.5.1). Catalysed by succinate dehydrogenase flavoprotein subunit: sdhA (ECO103_0717); succinate dehydrogenase iron-sulfur subunit: sdhB (ECO103_0718); succinate dehydrogenase cytochrome b subunit: sdhC (ECO103_0715); succinate dehydrogenase membrane anchor subunit: sdhD (ECO103_0716); succinate dehydrogenase flavoprotein subunit: frdA (ECO103_4952); succinate dehydrogenase iron-sulfur subunit: frdB (ECO103_4951); succinate dehydrogenase subunit C: frdC (ECO103_4950); succinate dehydrogenase subunit D: frdD (ECO103_4949).
9) Fumarate <=> (S)-Malate. (S)-Malate <=> Fumarate + H2O (R01082, EC 4.2.1.2). Catalysed by fumarate hydratase D: ydhZ (ECO103_1818); fumarate hydratase, class I: fumA (ECO103_1752), fumB (ECO103_4874); fumarate hydratase, class II: fumC (ECO103_1751); fumarate hydratase E: yggD (ECO103_3509).
10) (S)-Malate <=> Oxaloacetate. (S)-Malate + NAD+ <=> Oxaloacetate + NADH + H+ (R00342, EC 1.1.1.37). Catalysed by malate dehydrogenase: mdh (ECO103_3977). Alternatively: (S)-Malate + Quinone <=> Oxaloacetate + Hydroquinone (R00361, EC 1.1.5.4). Catalysed by malate dehydrogenase (quinone): mqo (ECO103_2686).

## Reaction sequence 5
1) 5-Phospho-alpha-D-ribose 1-diphosphate + L-Glutamine <=> 5-Phosphoribosylamine. 5-Phosphoribosylamine + Diphosphate + L-Glutamate <=> L-Glutamine + 5-Phospho-alpha-D-ribose 1-diphosphate + H2O (R01072, EC 2.4.2.14). Catalysed by amidophosphoribosyltransferase: purF (ECO103_2776).
2) 5-Phosphoribosylamine <=> 5'-Phosphoribosylglycinamide. ATP + 5-Phosphoribosylamine + Glycine <=> ADP + Orthophosphate + 5'-Phosphoribosylglycinamide (R04144, EC 6.3.4.13). Catalysed by phosphoribosylamine---glycine ligase: purD (ECO103_4754).
3) 5'-Phosphoribosylglycinamide <=> 5'-Phosphoribosyl-N-formylglycinamide. 10-Formyltetrahydrofolate + 5'-Phosphoribosylglycinamide <=> Tetrahydrofolate + 5'-Phosphoribosyl-N-formylglycinamide (R04325, EC 2.1.2.2). Catalysed by phosphoribosylglycinamide formyltransferase 1: purN (ECO103_3017). Alternatively: Formate + ATP + 5'-Phosphoribosylglycinamide <=> ADP + Orthophosphate + 5'-Phosphoribosyl-N-formylglycinamide (R06974, EC 6.3.1.21). Catalysed by phosphoribosylglycinamide formyltransferase 2: purT (ECO103_2039).
4) 5'-Phosphoribosyl-N-formylglycinamide <=> 2-(Formamido)-N1-(5'-phosphoribosyl)acetamidine. ATP + 5'-Phosphoribosyl-N-formylglycinamide + L-Glutamine + H2O <=> ADP + Orthophosphate + 2-(Formamido)-N1-(5'-phosphoribosyl)acetamidine + L-Glutamate (R04463, EC 6.3.5.3). Catalysed by phosphoribosylformylglycinamidine synthase: purL (ECO103_3078).
5) 2-(Formamido)-N1-(5'-phosphoribosyl)acetamidine <=> Aminoimidazole ribotide. ATP + 2-(Formamido)-N1-(5'-phosphoribosyl)acetamidine <=> ADP + Orthophosphate + Aminoimidazole ribotide (R04208, EC 6.3.3.1). Catalysed by phosphoribosylformylglycinamidine cyclo-ligase: purM (ECO103_3016).
6) Aminoimidazole ribotide <=> 5-Carboxyamino-1-(5-phospho-D-ribosyl)imidazole. ATP + Aminoimidazole ribotide + HCO3- <=> ADP + Orthophosphate + 5-Carboxyamino-1-(5-phospho-D-ribosyl)imidazole (R07404, EC 6.3.4.18). Catalysed by 5-(carboxyamino)imidazole ribonucleotide synthase: purK (ECO103_0494).
7) 5-Carboxyamino-1-(5-phospho-D-ribosyl)imidazole <=> 1-(5-Phospho-D-ribosyl)-5-amino-4-imidazolecarboxylate (R07405, EC 5.4.99.18). Catalysed by 5-(carboxyamino)imidazole ribonucleotide mutase: purE (ECO103_0495).
8) 1-(5-Phospho-D-ribosyl)-5-amino-4-imidazolecarboxylate <=> 1-(5'-Phosphoribosyl)-5-amino-4-(N-succinocarboxamide)-imidazole. ATP + 1-(5-Phospho-D-ribosyl)-5-amino-4-imidazolecarboxylate + L-Aspartate <=> ADP + Orthophosphate + 1-(5'-Phosphoribosyl)-5-amino-4-(N-succinocarboxamide)-imidazole (R04591, EC 6.3.2.6). Catalysed by phosphoribosylaminoimidazole-succinocarboxamide synthase: purC (ECO103_2988).
9) 1-(5'-Phosphoribosyl)-5-amino-4-(N-succinocarboxamide)-imidazole <=> 1-(5'-Phosphoribosyl)-5-amino-4-imidazolecarboxamide. 1-(5'-Phosphoribosyl)-5-amino-4-(N-succinocarboxamide)-imidazole <=> Fumarate + 1-(5'-Phosphoribosyl)-5-amino-4-imidazolecarboxamide (R04559, EC 4.3.2.2). Catalysed by adenylosuccinate lyase: purB (ECO103_1255).
10) 1-(5'-Phosphoribosyl)-5-amino-4-imidazolecarboxamide <=> 1-(5'-Phosphoribosyl)-5-formamido-4-imidazolecarboxamide. 10-Formyltetrahydrofolate + 1-(5'-Phosphoribosyl)-5-amino-4-imidazolecarboxamide <=> Tetrahydrofolate + 1-(5'-Phosphoribosyl)-5-formamido-4-imidazolecarboxamide (R04560, EC 2.1.2.3). Catalysed by phosphoribosylaminoimidazolecarboxamide formyltransferase / IMP cyclohydrolase: purH (ECO103_4755).

This pathway is Metabolic pathways - Escherichia coli O103:H2 12009 (EHEC).
KEGG pathway eoh01100
Class: Pathway map
